Brassinosteroid biosynthesis in an organism or community that the file does not name
Subsystem of Kiwi (AsaLap/PlantGEMs), a genome-scale metabolic model of an organism or community that the file does not name. It holds 16 reactions and 15 genes.

reaction | equation | compartment | EC | gene rule | PMID
DET2 (DE-ETIOLATED 2) | Campest-4-en-3-one + NADPH → 5alpha-Campestan-3-one + NADP+ | cytosol | 1.3.99.- | PSS32671 | -
DWF4 (DWARF 4) | 5alpha-Campestan-3-one + Oxygen_c + NADPH → 22alpha-Hydroxy-5alpha-campestan-3-one + NADP+ + H2O_c | cytosol | 1.14.13.- | PSS36470 | -
DWF4 (DWARF 4) | 6-Oxocampestanol + Oxygen_c + NADPH → Cathasterone + NADP+ + H2O_c | cytosol | 1.14.13.- | PSS36470 | -
CPD (CABBAGE 3); oxygen binding | Cathasterone + Oxygen_c + Reduced acceptor → Teasterone + H2O_c + Acceptor | cytosol | 1.14.-.- | PSS33323 or PSR93197 or PSS34478 | -
CYP90D1 (CYTOCHROME P450, FAMILY 90, SUBFAMILY D, POLYPEPTIDE 1); oxidoreductase, acting on paired donors, with incorporation or reduction of molecular oxygen, NADH or NADPH as one donor, and incorporation of one atom of oxygen / oxygen binding | Teasterone ⇌ 3-Dehydroteasterone | cytosol | 1.14.-.- | PSR96162 or PSR96908 or PSS18055 or PSS07356 or PSS29902 | -
DWF4 (DWARF 4) | Campesterol + Oxygen_c + NADPH → 22alpha-Hydroxy-campesterol + NADP+ + H2O_c | cytosol | 1.14.13.- | PSS36470 | -
BR6OX2/CYP85A2 (BRASSINOSTEROID-6-OXIDASE 2); monooxygenase/ oxygen binding | 6-Deoxocastasterone + Oxygen_c → 6alpha-Hydroxy-castasterone + H2O_c | cytosol | 1.14.-.- | PSS33643 or PSS30533 or PSR87744 or PSS28954 or PSS35090 or PSS33643 or PSR87744 or PSS30533 or PSS28954 or PSS35090 | -
BR6OX2/CYP85A2 (BRASSINOSTEROID-6-OXIDASE 2); monooxygenase/ oxygen binding | 6alpha-Hydroxy-castasterone → Castasterone | cytosol | 1.14.-.- | PSS33643 or PSS30533 or PSR87744 or PSS28954 or PSS35090 or PSS33643 or PSR87744 or PSS30533 or PSS28954 or PSS35090 | -
DWF4 (DWARF 4) | Campest-4-en-3-one + Oxygen_c + NADPH → 22alpha-Hydroxy-campest-4-en-3-one + NADP+ + H2O_c | cytosol | 1.14.13.- | PSS36470 | -
DET2 (DE-ETIOLATED 2) | 22alpha-Hydroxy-campest-4-en-3-one + NADPH → 22alpha-Hydroxy-5alpha-campestan-3-one + NADP+ | cytosol | 1.3.99.- | PSS32671 | -
DWF4 (DWARF 4) | Campestanol + Oxygen_c + NADPH → 6-Deoxocathasterone + NADP+ + H2O_c | cytosol | 1.14.13.- | PSS36470 | -
CPD (CABBAGE 3); oxygen binding | 6-Deoxocathasterone + Oxygen_c → 6-Deoxoteasterone + H2O_c | cytosol | 1.14.-.- | PSS33323 or PSR93197 or PSS34478 | -
CYP90D1 (CYTOCHROME P450, FAMILY 90, SUBFAMILY D, POLYPEPTIDE 1); oxidoreductase, acting on paired donors, with incorporation or reduction of molecular oxygen, NADH or NADPH as one donor, and incorporation of one atom of oxygen / oxygen binding | 6-Deoxoteasterone ⇌ 3-Dehydro-6-deoxoteasterone | cytosol | 1.14.-.- | PSR96162 or PSR96908 or PSS18055 or PSS07356 or PSS29902 | -
BR6OX2/CYP85A2 (BRASSINOSTEROID-6-OXIDASE 2); monooxygenase/ oxygen binding | 3-Dehydro-6-deoxoteasterone + Oxygen_c → 3-Dehydroteasterone + H2O_c | cytosol | 1.14.-.- | PSS33643 or PSS30533 or PSR87744 or PSS28954 or PSS35090 or PSS33643 or PSR87744 or PSS30533 or PSS28954 or PSS35090 | -
BR6OX2/CYP85A2 (BRASSINOSTEROID-6-OXIDASE 2); monooxygenase/ oxygen binding | 6-Deoxoteasterone + Oxygen_c → Teasterone + H2O_c | cytosol | 1.14.-.- | PSS33643 or PSS30533 or PSR87744 or PSS28954 or PSS35090 or PSS33643 or PSR87744 or PSS30533 or PSS28954 or PSS35090 | -
BR6OX2/CYP85A2 (BRASSINOSTEROID-6-OXIDASE 2); monooxygenase/ oxygen binding | 6-Deoxotyphasterol + Oxygen_c → Typhasterol + H2O_c | cytosol | 1.14.-.- | PSS33643 or PSS30533 or PSR87744 or PSS28954 or PSS35090 or PSS33643 or PSR87744 or PSS30533 or PSS28954 or PSS35090 | -